Amino sugar and nucleotide sugar metabolism in Salinispora tropica CNB-440
Subsystem of KBase model GCF_000016425.1, a genome-scale metabolic model of Salinispora tropica CNB-440. It holds 10 reactions and 14 genes.
The model file names no subsystems; reactions are grouped by the subsystem or pathway that their identifiers have in BiGG, VMH, KEGG or MetaCyc, so a group may be only a fragment of its pathway.

reaction | equation | compartment | EC | gene rule | PMID
rxn01484_c0: N-Acetyl-D-glucosamine-6-phosphate amidohydrolase | H2O + N-Acetyl-D-glucosamine 6-phosphate <=> Acetate + D-Glucosamine phosphate | cytosol | 3.5.1.25 | nagA | -
rxn00552_c0: D-glucosamine-6-phosphate aminohydrolase (ketol isomerizing) | H2O + D-Glucosamine phosphate => NH3 + D-fructose-6-phosphate | cytosol | 3.5.99.6 | STROP_RS18630 and STROP_RS01260 | -
rxn01485_c0: D-Glucosamine 1-phosphate 1,6-phosphomutase | D-Glucosamine1-phosphate <=> D-Glucosamine phosphate | cytosol | 5.4.2.10 | glmM | -
rxn02285_c0: UDP-N-acetylmuramate:NADP+ oxidoreductase | NADP + UDP-MurNAc <=> NADPH + H+ + UDP-N-acetylglucosamine enolpyruvate | cytosol | 1.1.1.158, 1.3.1.98 | STROP_RS01655 | -
rxn00461_c0: Phosphoenolpyruvate:UDP-N-acetyl-D-glucosamine 1-carboxyvinyl-transferase | UDP-N-acetylglucosamine + Phosphoenolpyruvate <=> Phosphate + UDP-N-acetylglucosamine enolpyruvate | cytosol | 2.5.1.7 | murA and murA | -
rxn00016_c0: chitobiose N-acetylglucosaminohydrolase | H2O + Chitobiose => 2 N-Acetyl-D-glucosamine | cytosol | 3.2.1.52 | STROP_RS06040 and STROP_RS16970 and STROP_RS08915 | -
rxn00897_c0: N-acetyl-D-glucosamine 2-epimerase | N-Acetyl-D-glucosamine <=> N-Acetyl-D-mannosamine | cytosol | 2.7.1.59, 5.1.3.8 | STROP_RS16335 | -
rxn03638_c0: Acetyl-CoA:D-glucosamine-1-phosphate N-acetyltransferase | Acetyl-CoA + D-Glucosamine1-phosphate => CoA + H+ + N-Acetyl-D-glucosamine1-phosphate | cytosol | 2.3.1.157 | glmU | -
rxn00293_c0: UTP:N-acetyl-alpha-D-glucosamine-1-phosphate uridylyltransferase | UTP + N-Acetyl-D-glucosamine1-phosphate <=> PPi + UDP-N-acetylglucosamine | cytosol | 2.7.7.23 | glmU | -
rxn00295_c0: UDP-N-acetyl-D-glucosamine 4-epimerase | UDP-N-acetylglucosamine <=> UDP-N-acetyl-D-galactosamine | cytosol | 5.1.3.2, 5.1.3.7 | STROP_RS11145 and STROP_RS05765 and galE | -